MegaModel for ASV00007 from 2 GCFs (ModelSEED/ProjectNotebooks): Aminosugar metabolism
Organism: Akkermansia muciniphila ATCC BAA-835
3 reactions and 3 genes.
The model file names no subsystems; reactions are grouped by the subsystem or pathway that their identifiers have in BiGG, VMH, KEGG or MetaCyc, so a group may be only a fragment of its pathway.

reaction | equation | compartment | EC | gene rule | PMID
ACGAM2E: N-Acetylglucosamine 2-Epimerase | N-acetyl-D-glucosamine <-> N-acetyl-D-mannosamine | cytosol | 5.1.3.8 | 349741.23.peg.2310 | -
UACMAMAT: beta-1,4-N-acetylmannosaminyltransferase | UDP-N-acetyl-D-mannosamine + Undecaprenyl diphospho N-acetyl-glucosamine <-> N-Acetyl-beta-D-mannosaminyl-1,4-N-acetyl-D- glucosaminyldiphosphoundecaprenol + H+ + UDP | cytosol | 2.4.1.187 | 349741.23.peg.1038 | -
UAGCVT_r: UDP-N-acetylglucosamine 1-carboxyvinyltransferase (EC 2.5.1.7) | Phosphoenolpyruvate + UDP-N-acetyl-alpha-D-glucosamine(2-) <-> UDP-N-acetyl-3-O-(1-carboxyvinyl)-D-glucosamine + phosphate | cytosol | 2.5.1.7 | 349741.23.peg.2248 | -